lysinebiosynthesisVI in an organism or community that the file does not name
Subsystem of PlantCoreMetabolism v2.0.0 (cropsinsilico/tissue-specific-FBA-models), a genome-scale metabolic model of an organism or community that the file does not name. It holds 8 reactions.

- 0.1 H+ + 0.1 aATP + L-ASPARTATE + 0.9 ATP => 0.2 aADP + 0.8 ADP + L-BETA-ASPARTYL-P in the plastid. ASPARTATEKIN-RXN:Aspartate kinase (EC 2.7.2.4), no gene assigned.
- L-BETA-ASPARTYL-P + H+ + NADPH => NADP + L-ASPARTATE-SEMIALDEHYDE + Pi in the plastid. ASPARTATE-SEMIALDEHYDE-DEHYDROGENASE-RXN:Aspartate-semialdehyde dehydrogenase (EC 1.2.1.11), no gene assigned.
- Pyruvate + L-ASPARTATE-SEMIALDEHYDE => 2-3-DIHYDRODIPICOLINATE + 2 H2O + H+ in the plastid. DIHYDRODIPICSYN-RXN:dihydrodipicolinate synthase (EC 4.2.1.52), no gene assigned.
- 2-3-DIHYDRODIPICOLINATE + NADPH + H+ => NADP + DELTA1-PIPERIDEINE-2-6-DICARBOXYLATE in the plastid. DIHYDROPICRED-RXN:Dihydrodipicolinate reductase (EC 1.3.1.26), no gene assigned.
- DELTA1-PIPERIDEINE-2-6-DICARBOXYLATE + L-Glutamate + H+ + H2O => 2-KETOGLUTARATE + LL-DIAMINOPIMELATE in the plastid. RXN-7737:NIL (EC 2.6.1.-), no gene assigned.
- LL-DIAMINOPIMELATE => MESO-DIAMINOPIMELATE in the plastid. DIAMINOPIMEPIM-RXN:Diaminopimelate epimerase (EC 5.1.1.7), no gene assigned.
- MESO-DIAMINOPIMELATE + H+ => CARBON-DIOXIDE + L-Lysine in the plastid. DIAMINOPIMDECARB-RXN:Diaminopimelate decarboxylase (EC 4.1.1.20), no gene assigned.
- 2-3-DIHYDRODIPICOLINATE + H+ + NADH => NAD + DELTA1-PIPERIDEINE-2-6-DICARBOXYLATE in the plastid. DIHYDROPICRED-RXN:Dihydrodipicolinate reductase (EC 1.3.1.26), no gene assigned.